FOLATE-SYN-GS1 in an organism or community that the file does not name
Subsystem of L_acidophilus_NCFM (cumbof/muODE), a genome-scale metabolic model of an organism or community that the file does not name. It holds 11 reactions and 4 genes.

- ATP + L-Glutamate + 10-Formyltetrahydrofolate -> Phosphate + H+ + ADP + 10-Formyl-THF-L-glutamate in the cytosol. 10-Formyltetrahydrofolate:L-glutamate ligase (ADP-forming) (EC 6.3.2.12), encoded by NC_006814_3_757.
- H2O + Thiamine phosphate -> Phosphate + Thiamin in the cytosol. thiamin monophosphate phosphohydrolase (EC 3.1.3.100), encoded by NC_006814_3_1243.
- ABEE + 6-hydroxymethyl dihydropterin -> H2O + Dihydropteroate in the cytosol. 2-amino-4-hydroxy-6-hydroxymethyl-7,8-dihydropteridine:4-aminobenzoate 2-amino-4-hydroxydihydropteridine-6-methenyltransferase (EC 2.5.1.15), no gene assigned.
- ATP + L-Glutamate + Dihydropteroate -> Phosphate + H+ + ADP + Dihydrofolate in the cytosol. 7,8-dihydropteroate:L-glutamate ligase (ADP-forming) (EC 6.3.2.12), encoded by NC_006814_3_757.
- NAD + Tetrahydrofolate <-> H+ + NADH + Dihydrofolate in the cytosol. 5,6,7,8-Tetrahydrofolate:NAD+ oxidoreductase (EC 1.5.1.3), encoded by NC_006814_3_579 or NC_006814_3_861.
- NADP + Tetrahydrofolate <-> H+ + NADPH + Dihydrofolate in the cytosol. 5,6,7,8-Tetrahydrofolate:NADP+ oxidoreductase (EC 1.5.1.3), encoded by NC_006814_3_579 or NC_006814_3_861.
- NAD + Dihydrofolate <-> H+ + NADH + Folate in the cytosol. Dihydrofolate:NAD+ oxidoreductase (EC 1.5.1.3), encoded by NC_006814_3_579 or NC_006814_3_861.
- H+ + NADPH + Folate -> NADP + Dihydrofolate in the cytosol. Dihydrofolate:NADP+ oxidoreductase (EC 1.5.1.3), encoded by NC_006814_3_579 or NC_006814_3_861.
- 2 H+ + 2 NADPH + Folate -> 2 NADP + Tetrahydrofolate in the cytosol. 5,6,7,8-tetrahydrofolate:NADP+ oxidoreductase (EC 1.5.1.3), encoded by NC_006814_3_579 or NC_006814_3_861.
- 2 H+ + 2 NADH + Folate -> 2 NAD + Tetrahydrofolate in the cytosol. 5,6,7,8-Tetrahydrofolate:NAD+ oxidoreductase (EC 1.5.1.3), encoded by NC_006814_3_579 or NC_006814_3_861.
- ABEE + 2-Amino-4-hydroxy-6-hydroxymethyl-7-8-dihydropteridinediphosphate -> PPi + H+ + Dihydropteroate in the cytosol. 2-amino-4-hydroxy-6-hydroxymethyl-7,8-dihydropteridine-diphosphate:4-aminobenzoate 2-amino-4-hydroxydihydropteridine-6-methenyltransferase (EC 2.5.1.15), no gene assigned.